Cofactor and Prosthetic Group Biosynthesis in an organism or community that the file does not name
Subsystem of bin_101 (msysbio/microbetag), a genome-scale metabolic model of an organism or community that the file does not name. It holds 68 reactions and 44 genes.
The model file names no subsystems; reactions are grouped by the subsystem or pathway that their identifiers have in BiGG, VMH, KEGG or MetaCyc, so a group may be only a fragment of its pathway.

1. 4-amino-2-methyl-5-phosphomethylpyrimidine synthetase (AMPMS2)
   5-amino-1-(5-phospho-D-ribosyl)imidazole + H2O + NAD+ => 4-Amino-2-methyl-5-phosphomethylpyrimidine + 2 Formate + 3 H+ + NADH  (cytosol)

2. Phosphomethylpyrimidine kinase (PMPK), EC 2.7.4.7
   4-Amino-2-methyl-5-phosphomethylpyrimidine + ATP => 2-Methyl-4-amino-5-hydroxymethylpyrimidine diphosphate + ADP  (cytosol)

3. Thiamine-phosphate diphosphorylase (TMPPP), EC 2.5.1.3
   2-Methyl-4-amino-5-hydroxymethylpyrimidine diphosphate + 4-Methyl-5-(2-phosphoethyl)-thiazole + H+ => Diphosphate + Thiamin monophosphate  (cytosol)

4. Thiamine-phosphate kinase (TMPK), EC 2.7.4.16
   ATP + Thiamin monophosphate => ADP + Thiamine diphosphate  (cytosol)
   Genes: c_000000011028_27

5. 3,4-Dihydroxy-2-butanone-4-phosphate synthase (DB4PS), EC 4.1.99.12
   D-Ribulose 5-phosphate => 3,4-dihydroxy-2-butanone 4-phosphate + Formate  (cytosol)
   Genes: c_000000001810_5

6. Riboflavin synthase (RBFSa), EC 2.5.1.78, 2.5.1.9
   4-(1-D-Ribitylamino)-5-aminouracil + 3,4-dihydroxy-2-butanone 4-phosphate => 6,7-Dimethyl-8-(1-D-ribityl)lumazine + 2 H2O + Phosphate  (cytosol)
   Genes: c_000000001810_4 or c_000000001810_6 or (c_000000001810_4 and c_000000001810_6)

7. Riboflavin synthase (RBFSb), EC 2.5.1.9
   2 6,7-Dimethyl-8-(1-D-ribityl)lumazine => 4-(1-D-Ribitylamino)-5-aminouracil + Riboflavin C17H20N4O6  (cytosol)
   Genes: c_000000001810_4 or (c_000000001810_4 and c_000000001810_6)

8. Riboflavin kinase (RBFK), EC 2.7.1.26
   ATP + Riboflavin C17H20N4O6 => ADP + FMN C17H19N4O9P + H+  (cytosol)
   Genes: c_000000005333_16

9. FMN adenylyltransferase (FMNAT), EC 2.7.7.2
   ATP + FMN C17H19N4O9P + H+ => FAD + Diphosphate  (cytosol)
   Genes: c_000000005333_16

10. FMN reductase (FMNRx), EC 1.5.1.-, 1.5.1.36, 1.5.1.39, 1.5.1.41, 1.5.1.42
   FMN C17H19N4O9P + H+ + NADH => Reduced FMN + NAD+  (cytosol)
   Genes: c_000000003999_16

11. Dihydroneopterin aldolase reversible (DHNPA2r), EC 4.1.2.25
   Dihydroneopterin <=> 6-hydroxymethyl dihydropterin + Glycolaldehyde  (cytosol)

12. 6-hydroxymethyl-dihydropterin pyrophosphokinase (HPPK2), EC 2.7.6.3
   6-hydroxymethyl dihydropterin + ATP => 6-hydroxymethyl-dihydropterin pyrophosphate + AMP + H+  (cytosol)
   Genes: c_000000001749_79

13. Dihydropteroate synthase (DHPS2), EC 2.5.1.15
   4-Aminobenzoate + 6-hydroxymethyl-dihydropterin pyrophosphate => Dihydropteroate + Diphosphate  (cytosol)
   Genes: c_000000001810_103

14. Dihydrofolate synthase (DHFS), EC 6.3.2.12, 6.3.2.17
   ATP + Dihydropteroate + L-Glutamate => ADP + 7,8-Dihydrofolate + H+ + Phosphate  (cytosol)
   Genes: c_000000011028_10

15. Dihydrofolate reductase (DHFR), EC 1.5.1.3
   7,8-Dihydrofolate + H+ + NADPH <=> NADP+ + 5,6,7,8-Tetrahydrofolate  (cytosol)
   Genes: c_000000001749_19 or c_000000001810_103

16. Erythrose 4-phosphate dehydrogenase (E4PD), EC 1.2.1.72
   D-Erythrose 4-phosphate + H2O + NAD+ <=> 4-Phospho-D-erythronate + 2 H+ + NADH  (cytosol)
   Genes: c_000000011028_33

17. Fe(III) reduction (FE3Ri)
   FADH2 + 2 Iron (Fe3+) => FAD + 2 Fe2+ + 2 H+  (cytosol)

18. Ferrochelatase (FCLT), EC 4.99.1.1
   Fe2+ + Protoporphyrin => 2 H+ + Protoheme  (cytosol)

19. GTP cyclohydrolase I (GTPCI), EC 3.5.4.16
   GTP + H2O => 2-Amino-4-hydroxy-6-(erythro-1,2,3-trihydroxypropyl)dihydropteridine triphosphate + Formate + H+  (cytosol)
   Genes: c_000000005852_4

20. GTP cyclohydrolase II (25drapp) (GTPCII2), EC 3.5.4.25
   GTP + 3 H2O => 2,5-Diamino-6-(ribosylamino)-4-(3H)-pyrimidinone 5'-phosphate + Formate + 2 H+ + Diphosphate  (cytosol)
   Genes: c_000000001810_5

21. Diaminohydroxyphosphoribosylaminopryrimidine deaminase (25drapp) (DHPPDA2), EC 3.5.4.26
   2,5-Diamino-6-(ribosylamino)-4-(3H)-pyrimidinone 5'-phosphate + H2O + H+ => 5-Amino-6-(5'-phosphoribosylamino)uracil + Ammonium  (cytosol)
   Genes: c_000000005333_34

22. 5-amino-6-(5-phosphoribosylamino)uracil reductase (APRAUR), EC 1.1.1.193
   5-Amino-6-(5'-phosphoribosylamino)uracil + H+ + NADPH => 5-Amino-6-(5'-phosphoribitylamino)uracil + NADP+  (cytosol)
   Genes: c_000000005333_34

23. Pyrimidine phosphatase (PMDPHT), EC 3.1.3.-, 3.1.3.104
   5-Amino-6-(5'-phosphoribitylamino)uracil + H2O => 4-(1-D-Ribitylamino)-5-aminouracil + Phosphate  (cytosol)
   Genes: c_000000001810_4

24. 3-methyl-2-oxobutanoate hydroxymethyltransferase (MOHMT), EC 2.1.2.11
   3-Methyl-2-oxobutanoate + H2O + 5,10-Methylenetetrahydrofolate => 2-Dehydropantoate + 5,6,7,8-Tetrahydrofolate  (cytosol)
   Genes: c_000000224367_2

25. 2-dehydropantoate 2-reductase (DPR), EC 1.1.1.169
   2-Dehydropantoate + H+ + NADPH => NADP+ + (R)-Pantoate  (cytosol)
   Genes: c_000000004947_18

26. NAD diphosphatase (NADDP), EC 3.6.1.22, 3.6.1.9
   H2O + NAD+ => AMP + 2 H+ + NMN  (cytosol)
   Genes: c_000000006513_2

27. Nicotinamide-nucleotide adenylyltransferase (NMNAT), EC 2.7.7.1, 2.7.7.18
   ATP + H+ + NMN => NAD+ + Diphosphate  (cytosol)
   Genes: c_000000002768_24

28. Nicotinamide-nucleotide amidase (NMNDA), EC 3.5.1.42
   H2O + NMN => Ammonium + Nicotinate D-ribonucleotide  (cytosol)
   Genes: c_000000002768_5

29. NAD kinase (NADK), EC 2.7.1.23
   ATP + NAD+ => ADP + H+ + NADP+  (cytosol)
   Genes: c_000000006513_19

30. NAD synthase (nh3) (NADS1), EC 6.3.1.5, 6.3.5.1
   ATP + Deamino-NAD+ + Ammonium => AMP + H+ + NAD+ + Diphosphate  (cytosol)
   Genes: c_000000002415_13

31. Naphthoate synthase (NPHS), EC 4.1.3.36
   O-Succinylbenzoyl-CoA => CoA + 1,4-Dihydroxy-2-naphthoate  (cytosol)
   Genes: c_000000070894_2

32. 1,4-dihydroxy-2-naphthoate octaprenyltransferase (DHNAOT4), EC 2.5.1.74
   1,4-Dihydroxy-2-naphthoate + H+ + All-trans-Octaprenyl diphosphate => 2-Demethylmenaquinol 8 + CO2 + Diphosphate  (cytosol)

33. PDBL_4
   Dihydroxyacetone phosphate + L-Glutamine + Alpha-D-Ribose 5-phosphate => L-Glutamate + 3 H2O + H+ + Phosphate + Pyridoxal 5'-phosphate  (cytosol)

34. Glutamyl-tRNA synthetase (GLUTRS), EC 6.1.1.17, 6.1.1.24
   ATP + L-Glutamate + TRNA (Glu) => AMP + L-Glutamyl-tRNA(Glu) + Diphosphate  (cytosol)
   Genes: c_000000005333_22 or c_000000113744_5

35. Glutamyl-tRNA reductase (GLUTRR), EC 1.2.1.70
   L-Glutamyl-tRNA(Glu) + H+ + NADPH => L-Glutamate 1-semialdehyde + NADP+ + TRNA (Glu)  (cytosol)

36. Glutamate-1-semialdehyde aminotransferase (G1SAT), EC 5.4.3.8
   L-Glutamate 1-semialdehyde <=> 5-Amino-4-oxopentanoate  (cytosol)
   Genes: c_000000010353_5

37. Porphobilinogen synthase (PPBNGS), EC 4.2.1.24
   2 5-Amino-4-oxopentanoate => 2 H2O + H+ + Porphobilinogen  (cytosol)

38. Hydroxymethylbilane synthase (HMBS), EC 2.5.1.61, 4.3.1.8
   H2O + 4 Porphobilinogen => Hydroxymethylbilane + 4 Ammonium  (cytosol)

39. Uroporphyrinogen-III synthase (UPP3S), EC 4.2.1.75
   Hydroxymethylbilane => H2O + Uroporphyrinogen III  (cytosol)

40. Uroporphyrinogen decarboxylase (uroporphyrinogen III) (UPPDC1), EC 4.1.1.37
   4 H+ + Uroporphyrinogen III => 4 CO2 + Coproporphyrinogen III  (cytosol)

41. Oxygen Independent coproporphyrinogen-III oxidase (CPPPGO2), EC 1.3.98.3, 1.3.99.22
   2 S-Adenosyl-L-methionine + Coproporphyrinogen III => 2 CO2 + 2 5'-Deoxyadenosine + 2 L-Methionine + Protoporphyrinogen IX  (cytosol)
   Genes: c_000000035896_15

42. 5'-deoxyadenosine nuclosidase (5DOAN)
   5'-Deoxyadenosine + H2O => 5'-deoxyribose + Adenine  (cytosol)

43. Protoporphyrinogen oxidase (aerobic) (PPPGO), EC 1.3.3.4
   1.5 O2 + Protoporphyrinogen IX => 3 H2O + Protoporphyrin  (cytosol)
   Genes: c_000000001810_39

44. O-Phospho-4-hydroxy-L-threonine:2-oxoglutarate aminotransferase (OHPBAT), EC 2.6.1.52
   L-Glutamate + 2-Oxo-3-hydroxy-4-phosphobutanoate <=> 2-Oxoglutarate + O-Phospho-4-hydroxy-L-threonine  (cytosol)
   Genes: c_000000020817_1

45. D-alanine transaminase (ALATA_D2)
   D-Alanine + Pyridoxal 5'-phosphate => Pyridoxamine 5'-phosphate + Pyruvate  (cytosol)
   Genes: c_000000002415_7

46. Pyridoxamine 5'-phosphate oxidase (PYAM5PO), EC 1.4.3.5
   H2O + O2 + Pyridoxamine 5'-phosphate => Hydrogen peroxide + Ammonium + Pyridoxal 5'-phosphate  (cytosol)

47. Alanine transaminase (ALATA_L2)
   L-Alanine + Pyridoxal 5'-phosphate => Pyridoxamine 5'-phosphate + Pyruvate  (cytosol)
   Genes: c_000000002415_7

48. 1-deoxy-D-xylulose 5-phosphate synthase (DXPS), EC 2.2.1.7
   Glyceraldehyde 3-phosphate + H+ + Pyruvate => CO2 + 1-deoxy-D-xylulose 5-phosphate  (cytosol)

49. 1-deoxy-D-xylulose reductoisomerase (DXPRIi), EC 1.1.1.267
   1-deoxy-D-xylulose 5-phosphate + H+ + NADPH => 2-C-methyl-D-erythritol 4-phosphate + NADP+  (cytosol)
   Genes: c_000000001810_97

50. 2-C-methyl-D-erythritol 4-phosphate cytidylyltransferase (MEPCT), EC 2.7.7.60
   2-C-methyl-D-erythritol 4-phosphate + CTP + H+ => 4-(cytidine 5'-diphospho)-2-C-methyl-D-erythritol + Diphosphate  (cytosol)
   Genes: c_000000001810_37

51. 4-(cytidine 5'-diphospho)-2-C-methyl-D-erythritol kinase (CDPMEK), EC 2.7.1.148
   4-(cytidine 5'-diphospho)-2-C-methyl-D-erythritol + ATP => 2-phospho-4-(cytidine 5'-diphospho)-2-C-methyl-D-erythritol + ADP + H+  (cytosol)
   Genes: c_000000001810_86

52. 2-C-methyl-D-erythritol 2,4-cyclodiphosphate synthase (MECDPS), EC 4.6.1.12
   2-phospho-4-(cytidine 5'-diphospho)-2-C-methyl-D-erythritol => 2-C-methyl-D-erythritol 2,4-cyclodiphosphate + CMP  (cytosol)
   Genes: c_000000007451_12

53. 2C-methyl-D-erythritol 2,4 cyclodiphosphate dehydratase (MECDPDH2)
   2-C-methyl-D-erythritol 2,4-cyclodiphosphate + NADH => 1-hydroxy-2-methyl-2-(E)-butenyl 4-diphosphate + H2O + NAD+  (cytosol)
   Genes: c_000000006615_28

54. 1-hydroxy-2-methyl-2-(E)-butenyl 4-diphosphate reductase (dmpp) (DMPPS), EC 1.17.1.2
   1-hydroxy-2-methyl-2-(E)-butenyl 4-diphosphate + H+ + NADH => Dimethylallyl diphosphate + H2O + NAD+  (cytosol)
   Genes: c_000000001810_89 or c_000000006615_27

55. Dimethylallyltranstransferase (DMATT), EC 2.5.1.1
   Dimethylallyl diphosphate + Isopentenyl diphosphate => Geranyl diphosphate + Diphosphate  (cytosol)
   Genes: c_000000006615_32 or c_000000008294_27

56. Geranyltranstransferase (GRTT), EC 2.5.1.10
   Geranyl diphosphate + Isopentenyl diphosphate => Farnesyl diphosphate + Diphosphate  (cytosol)
   Genes: c_000000008294_27

57. Octaprenyl pyrophosphate synthase (OCTDPS), EC 2.5.1.90
   Farnesyl diphosphate + 5 Isopentenyl diphosphate => All-trans-Octaprenyl diphosphate + 5 Diphosphate  (cytosol)

58. Hydroxybenzoate octaprenyltransferase (HBZOPT), EC 2.5.1.39
   4-Hydroxybenzoate + All-trans-Octaprenyl diphosphate => 3-Octaprenyl-4-hydroxybenzoate + Diphosphate  (cytosol)

59. Octaprenyl-hydroxybenzoate decarboxylase (OPHBDC), EC 4.1.1.98
   3-Octaprenyl-4-hydroxybenzoate + H+ => 2-Octaprenylphenol + CO2  (cytosol)

60. 2-Octaprenylphenol hydroxylase (OPHHX)
   2-Octaprenylphenol + 0.5 O2 => 2-Octaprenyl-6-hydroxyphenol  (cytosol)
   Genes: c_000000013109_4

61. Undecaprenyl diphosphate synthase (UDCPDPS), EC 2.5.1.31
   Farnesyl diphosphate + 8 Isopentenyl diphosphate + H+ => 8 Diphosphate + Undecaprenyl diphosphate  (cytosol)
   Genes: c_000000011028_9

62. 1-hydroxy-2-methyl-2-(E)-butenyl 4-diphosphate reductase (ipdp) (IPDPS), EC 1.17.1.2
   1-hydroxy-2-methyl-2-(E)-butenyl 4-diphosphate + H+ + NADH => H2O + Isopentenyl diphosphate + NAD+  (cytosol)
   Genes: c_000000001810_89 or c_000000006615_27

63. Thiazole phosphate synthesis (THZPSN)
   ATP + L-Cysteine + 1-deoxy-D-xylulose 5-phosphate + L-Tyrosine => 4-Hydroxy-benzyl alcohol + 4-Methyl-5-(2-phosphoethyl)-thiazole + L-Alanine + AMP + CO2 + H2O + H+ + Diphosphate  (cytosol)
   Genes: c_000000003123_58 or c_000000003999_55

64. Pantothenate kinase (PNTK), EC 2.7.1.33
   ATP + (R)-Pantothenate => D-4'-Phosphopantothenate + ADP + H+  (cytosol)
   Genes: c_000000047390_10

65. Phosphopantothenate-cysteine ligase (PPNCL2), EC 6.3.2.5
   D-4'-Phosphopantothenate + CTP + L-Cysteine => N-((R)-4-Phosphopantothenoyl)-L-cysteine + CMP + H+ + Diphosphate  (cytosol)
   Genes: c_000000003999_26

66. Phosphopantothenoylcysteine decarboxylase (PPCDC), EC 4.1.1.36
   N-((R)-4-Phosphopantothenoyl)-L-cysteine + H+ => CO2 + Pantetheine 4'-phosphate  (cytosol)
   Genes: c_000000003999_26

67. Pantetheine-phosphate adenylyltransferase (PTPATi), EC 2.7.7.3
   ATP + H+ + Pantetheine 4'-phosphate => Dephospho-CoA + Diphosphate  (cytosol)
   Genes: c_000000002415_40

68. Ribosylnicotinamide kinase (RNMK), EC 2.7.1.22
   ATP + N Ribosylnicotinamide => ADP + H+ + NMN  (cytosol)